# Phosphatidylcholine Biosynthesis PC(22:5(4Z,7Z,10Z,13Z,16Z)/18:3(6Z,9Z,12Z)) (SMP0131243, PW132911)

Organism: Mus musculus
Category: Metabolite Pathway / Metabolic
Propagated by homology from PW015791

## Summary
Phosphatidylcholines (PC) are a class of phospholipids that incorporate a phosphocholine headgroup into a diacylglycerol backbone. They are the most abundant phospholipid in eukaryotic cell membranes and has both structural and signalling roles. In eukaryotes, there exist two phosphatidylcholine biosynthesis pathways: the Kennedy pathway and the methylation pathway. The Kennedy pathway begins with the direct phosphorylation of free choline into phosphocholine followed by conversion into CDP-choline and subsequently phosphatidylcholine. It is the major synthesis route in animals. The methylation pathway involves the 3 successive methylations of phosphatidylethanolamine to form phosphatidylcholine. The first reaction of the Kennedy pathway involves the cytosol-localized enzyme choline/ethanolamine kinase catalyzing the conversion of choline into phosphocholine. Second, choline-phosphate cytidylyltransferase, localized to the endoplasmic reticulum membrane, catalyzes the conversion of phosphocholine to CDP-choline. Last, choline/ethanolaminephosphotransferase catalyzes phosphatidylcholine biosynthesis from CDP-choline. It requires either magnesium or manganese ions as cofactors. A parallel Kennedy pathway forms phosphatidylethanolamine from ethanolamine - the only difference being a different enzyme, ethanolamine-phosphate cytidylyltransferase, catalyzing the second step. Phosphatidylethanolamine is also synthesized from phosphatidylserine in the mitochondrial membrane by phosphatidylserine decarboxylase. Phosphatidylethanolamine funnels into the methylation pathway in which phosphatidylethanolamine N-methyltransferase (PEMT) then catalyzes three sequential N-methylation steps to convert phosphatidylethanolamine to phosphatidylcholine. PEMT uses S-adenosyl-L-methionine as a methyl donor.

## Reactions among these elements
1. Ethanolamine + Adenosine triphosphate => O-Phosphoethanolamine + Adenosine diphosphate + Hydrogen Ion; enzyme: Choline/ethanolamine kinase (Chka)
2. Cytidine triphosphate + O-Phosphoethanolamine => Pyrophosphate + CDP-ethanolamine; enzyme: Ethanolamine-phosphate cytidylyltransferase (Pcyt2)
3. CDP-ethanolamine + DG(22:5(4Z,7Z,10Z,13Z,16Z)/18:3(6Z,9Z,12Z)/0:0) => Cytidine monophosphate + PE(22:5(4Z,7Z,10Z,13Z,16Z)/18:3(6Z,9Z,12Z)); enzyme: Choline/ethanolaminephosphotransferase
4. S-Adenosylmethionine + PE(22:5(4Z,7Z,10Z,13Z,16Z)/18:3(6Z,9Z,12Z)) => S-Adenosylhomocysteine + PE-NMe(22:5(4Z,7Z,10Z,13Z,16Z)/18:3(6Z,9Z,12Z)); enzyme: Phosphatidylethanolamine N-methyltransferase
5. PE-NMe(22:5(4Z,7Z,10Z,13Z,16Z)/18:3(6Z,9Z,12Z)) + S-Adenosylmethionine => PE-NMe2(22:5(4Z,7Z,10Z,13Z,16Z)/18:3(6Z,9Z,12Z)) + S-Adenosylhomocysteine; enzyme: Phosphatidylethanolamine N-methyltransferase
6. S-Adenosylmethionine + PE-NMe2(22:5(4Z,7Z,10Z,13Z,16Z)/18:3(6Z,9Z,12Z)) => S-Adenosylhomocysteine + PC(22:5(4Z,7Z,10Z,13Z,16Z)/18:3(6Z,9Z,12Z)); enzyme: Phosphatidylethanolamine N-methyltransferase
7. Choline + Adenosine triphosphate => Phosphorylcholine + Adenosine diphosphate; enzyme: Choline/ethanolamine kinase (Chka)
8. Phosphorylcholine + Cytidine triphosphate + Hydrogen Ion => CDP-Choline + Pyrophosphate; enzyme: Choline-phosphate cytidylyltransferase (Pcyt1a)
9. CDP-Choline + DG(22:5(4Z,7Z,10Z,13Z,16Z)/18:3(6Z,9Z,12Z)/0:0) => Cytidine monophosphate + Hydrogen Ion + PC(22:5(4Z,7Z,10Z,13Z,16Z)/18:3(6Z,9Z,12Z)); enzyme: Choline/ethanolaminephosphotransferase
10. PS(22:5(4Z,7Z,10Z,13Z,16Z)/18:3(6Z,9Z,12Z)) => PE(22:5(4Z,7Z,10Z,13Z,16Z)/18:3(6Z,9Z,12Z)) + Carbon dioxide; enzyme: Phosphatidylserine decarboxylase

## Proteins
Ethanolamine-phosphate cytidylyltransferase (Pcyt2, Q922E4); Phosphatidylethanolamine N-methyltransferase (Pemt, Q61907); Phosphatidylethanolamine N-methyltransferase (Pemt, Q8R0I1); Choline-phosphate cytidylyltransferase; Choline/ethanolamine kinase; Choline/EthanolaminePhosphoTransferase

## Genes in the diagram
Chka, Cept1

## Metabolites
Adenosine diphosphate; Adenosine triphosphate; Carbon dioxide; CDP-Choline; CDP-ethanolamine; Choline; Cytidine monophosphate; Cytidine triphosphate; DG(22:5(4Z,7Z,10Z,13Z,16Z)/18:3(6Z,9Z,12Z)/0:0); Ethanolamine; Hydrogen Ion; O-Phosphoethanolamine; PC(22:5(4Z,7Z,10Z,13Z,16Z)/18:3(6Z,9Z,12Z)); PE(22:5(4Z,7Z,10Z,13Z,16Z)/18:3(6Z,9Z,12Z)); PE-NMe(22:5(4Z,7Z,10Z,13Z,16Z)/18:3(6Z,9Z,12Z)); PE-NMe2(22:5(4Z,7Z,10Z,13Z,16Z)/18:3(6Z,9Z,12Z)); Phosphorylcholine; PS(22:5(4Z,7Z,10Z,13Z,16Z)/18:3(6Z,9Z,12Z)); Pyrophosphate; S-Adenosylhomocysteine; S-Adenosylmethionine

## References
PMID 8307580, PMID 7918629, PMID 9148929, PMID 15489334, PMID 21183079, PMID 9714798, PMID 10706593, PMID 19468303